# Cardiolipin Biosynthesis CL(16:0/18:1(9Z)/18:2(9Z,12Z)/16:0) (SMP0077436, PW078452)

Organism: Bos taurus
Category: Metabolic

## Summary
Cardiolipin (CL) is an important component of the inner mitochondrial membrane where it constitutes about 20% of the total lipid composition. It is essential for the optimal function of numerous enzymes that are involved in mitochondrial energy metabolism. (Wikipedia) Cardiolipin biosynthesis occurs mainly in the mitochondria, but there also exists an alternative synthesis route for CDP-diacylglycerol that takes place in the endoplasmic reticulum. This second route may supplement this pathway. All membrane-localized enzymes are coloured dark green in the image. First, dihydroxyacetone phosphate (or glycerone phosphate) from glycolysis is used by the cytosolic enzyme glycerol-3-phosphate dehydrogenase [NAD(+)] to synthesize sn-glycerol 3-phosphate. Second, the mitochondrial outer membrane enzyme glycerol-3-phosphate acyltransferase esterifies an acyl-group to the sn-1 position of sn-glycerol 3-phosphate to form 1-acyl-sn-glycerol 3-phosphate (lysophosphatidic acid or LPA). Third, the enzyme 1-acyl-sn-glycerol-3-phosphate acyltransferase converts LPA into phosphatidic acid (PA or 1,2-diacyl-sn-glycerol 3-phosphate) by esterifying an acyl-group to the sn-2 position of the glycerol backbone. PA is then transferred to the inner mitochondrial membrane to continue cardiolipin synthesis. Fourth, magnesium-dependent phosphatidate cytidylyltransferase catalyzes the conversion of PA into CDP-diacylglycerol. Fifth, CDP-diacylglycerol--glycerol-3-phosphate 3-phosphatidyltransferase synthesizes phosphatidylglycerophosphate (PGP). Sixth, phosphatidylglycerophosphatase and protein-tyrosine phosphatase dephosphorylates PGP to form phosphatidylglycerol (PG). Last, cardiolipin synthase catalyzes the synthesis of cardiolipin by transferring a phosphatidyl group from a second CDP-diacylglycerol to PG. It requires a divalent metal cation cofactor.

## Proteins
Glycerol-3-phosphate dehydrogenase [NAD(+)], cytoplasmic (GPD1, Q5EA88); Phosphatidate cytidylyltransferase 2 (CDS2, A0JNC1); Dihydroxyacetone phosphate acyltransferase (GNPAT, A4IF87); CDP-diacylglycerol--glycerol-3-phosphate 3-phosphatidyltransferase, mitochondrial (PGS1, Q2KJ28); CRLS1 protein (CRLS1, A5PJS7); Protein tyrosine phosphatase, mitochondrial 1 (PTPMT1, Q2NKZ7); 1-acyl-sn-glycerol-3-phosphate acyltransferase delta (AGPAT4, Q5E9R2)

## Metabolites
CDP-DG(16:0/18:1(9Z)); CDP-DG(18:2(9Z,12Z)/16:0); CL(16:0/18:1(9Z)/18:2(9Z,12Z)/16:0); Coenzyme A; Cytidine monophosphate; Cytidine triphosphate; Dihydroxyacetone phosphate; Glycerol 3-phosphate; Hydrogen Ion; LPA(16:0/0:0); NAD; NADH; Oleoyl-CoA; PA(16:0/18:1(9Z)); PG(16:0/18:1(9Z)); PGP(16:0/18:1(9Z)); Palmityl-CoA; Phosphate; Pyrophosphate; Water

## Reactions and transport
1. NADH + Dihydroxyacetone phosphate + Hydrogen Ion => NAD + Glycerol 3-phosphate; catalyst: Glycerol-3-phosphate dehydrogenase [NAD(+)], cytoplasmic (GPD1)
2. Palmityl-CoA + Glycerol 3-phosphate => Coenzyme A + LPA(16:0/0:0); catalyst: Dihydroxyacetone phosphate acyltransferase (GNPAT)
3. Oleoyl-CoA + LPA(16:0/0:0) => Coenzyme A + PA(16:0/18:1(9Z)); catalyst: 1-acyl-sn-glycerol-3-phosphate acyltransferase delta (AGPAT4)
4. Transport: PA(16:0/18:1(9Z)) [Mitochondrial Outer Membrane] => PA(16:0/18:1(9Z)) [Mitochondrial Inner Membrane]
5. PA(16:0/18:1(9Z)) + Cytidine triphosphate => CDP-DG(16:0/18:1(9Z)) + Pyrophosphate; catalyst: Phosphatidate cytidylyltransferase 2 (CDS2); EC 2.7.7.41
6. CDP-DG(16:0/18:1(9Z)) + Glycerol 3-phosphate => Cytidine monophosphate + PGP(16:0/18:1(9Z)); catalyst: CDP-diacylglycerol--glycerol-3-phosphate 3-phosphatidyltransferase, mitochondrial (PGS1); EC 2.7.8.5
7. Water + PGP(16:0/18:1(9Z)) => PG(16:0/18:1(9Z)) + Phosphate; catalyst: Protein tyrosine phosphatase, mitochondrial 1 (PTPMT1)
8. PG(16:0/18:1(9Z)) + CDP-DG(18:2(9Z,12Z)/16:0) => Cytidine monophosphate + CL(16:0/18:1(9Z)/18:2(9Z,12Z)/16:0); catalyst: CRLS1 protein (CRLS1)

## Linked pathways
Glycolysis via Dihydroxyacetone phosphate